17_03182016 (cdanielmachado/kefir_paper): Valine, leucine, and isoleucine metabolism
Organism: an organism or community that the file does not name
17 reactions and 11 genes.
The model file names no subsystems; reactions are grouped by the subsystem or pathway that their identifiers have in BiGG, VMH, KEGG or MetaCyc, so a group may be only a fragment of its pathway.

1. Acetolactate synthase, EC 2.2.1.6
   H+ + 2 Pyruvate -> (S)-2-Acetolactate + CO2  (cytosol)
   Genes: PROKKA_01390 or PROKKA_01422 or PROKKA_01423 or PROKKA_01425

2. Ketol-acid reductoisomerase (2,3-dihydroxy-3-methylbutanoate), EC 1.1.1.383, 1.1.1.86
   (R)-2,3-Dihydroxy-3-methylbutanoate + NADP+ <-> (S)-2-Acetolactate + H+ + NADPH  (cytosol)
   Genes: PROKKA_01424

3. Acyl CoA dehydrogenase  isobutyryl CoA, EC 1.3.99.2
   2 Isobutyryl-CoA + O2 -> 2 2-Methylprop-2-enoyl-CoA + 2 H2O  (cytosol)

4. Dihydroxy-acid dehydratase (2,3-dihydroxy-3-methylbutanoate), EC 4.2.1.9
   (R)-2,3-Dihydroxy-3-methylbutanoate -> 3-Methyl-2-oxobutanoate + H2O  (cytosol)
   Genes: PROKKA_01421

5. 2-isopropylmalate synthase, EC 2.3.3.13
   3-Methyl-2-oxobutanoate + Acetyl-CoA + H2O -> 3-Carboxy-3-hydroxy-4-methylpentanoate + CoA + H+  (cytosol)
   Genes: PROKKA_01415

6. 2-isopropylmalate hydratase, EC 4.2.1.33
   2-Isopropylmaleate + H2O <-> 3-Carboxy-3-hydroxy-4-methylpentanoate  (cytosol)
   Genes: PROKKA_01418 and PROKKA_01419

7. Valine transaminase, EC 2.6.1.42, 2.6.1.6
   2-Oxoglutarate + L-Valine <-> 3-Methyl-2-oxobutanoate + L-Glutamate  (cytosol)
   Genes: PROKKA_01145

8. Isoleucine transaminase, EC 2.6.1.42
   2-Oxoglutarate + L-Isoleucine <-> (S)-3-Methyl-2-oxopentanoate + L-Glutamate  (cytosol)
   Genes: PROKKA_01145

9. Leucine transaminase, EC 2.6.1.42, 2.6.1.6, 2.6.1.67
   2-Oxoglutarate + L-Leucine <-> 4-Methyl-2-oxopentanoate + L-Glutamate  (cytosol)
   Genes: PROKKA_01145

10. 3-isopropylmalate dehydrogenase, EC 1.1.1.85
   3-Carboxy-2-hydroxy-4-methylpentanoate + NAD+ -> 3-Carboxy-4-methyl-2-oxopentanoate + H+ + NADH  (cytosol)
   Genes: PROKKA_01417

11. 2-Oxo-4-methyl-3-carboxypentanoate decarboxylation, EC 1.1.1.85
   3-Carboxy-4-methyl-2-oxopentanoate + H+ -> 4-Methyl-2-oxopentanoate + CO2  (cytosol)
   Genes: none (spontaneous)

12. 3-isopropylmalate dehydratase, EC 4.2.1.33
   3-Carboxy-2-hydroxy-4-methylpentanoate <-> 2-Isopropylmaleate + H2O  (cytosol)
   Genes: PROKKA_01418 and PROKKA_01419

13. Methylmalonate semialdehyde dehydrogenase, EC 1.2.1.27
   2-Methyl-3-oxopropanoate + CoA + NAD+ -> CO2 + NADH + Propanoyl-CoA  (cytosol)

14. L-threonine deaminase, EC 4.3.1.19
   L-Threonine -> 2-Oxobutanoate + Ammonium  (cytosol)
   Genes: PROKKA_01422 or PROKKA_01423 or PROKKA_01425

15. 2-aceto-2-hydroxybutanoate synthase, EC 2.2.1.6
   2-Oxobutanoate + H+ + Pyruvate -> (S)-2-Aceto-2-hydroxybutanoate + CO2  (cytosol)
   Genes: PROKKA_01390

16. Ketol-acid reductoisomerase (2-Acetolactate), EC 1.1.1.86
   (S)-2-Aceto-2-hydroxybutanoate + H+ + NADPH <-> (R)-2,3-Dihydroxy-3-methylpentanoate + NADP+  (cytosol)
   Genes: PROKKA_01424

17. Dihydroxy-acid dehydratase (2,3-dihydroxy-3-methylpentanoate), EC 4.2.1.9
   (R)-2,3-Dihydroxy-3-methylpentanoate -> (S)-3-Methyl-2-oxopentanoate + H2O  (cytosol)
   Genes: PROKKA_01421

Genes: PROKKA_01390, PROKKA_01422, PROKKA_01423, PROKKA_01425, PROKKA_01421, PROKKA_01145, PROKKA_01417, PROKKA_01418, PROKKA_01419, PROKKA_01415, PROKKA_01424